One subsystem of GCF_000154205.1_ASM15420v1_genomic (zimmmermann-kogadeeva-group/GEMsembler), a genome-scale metabolic model of an organism or community that the file does not name: 4 reactions and 2 genes.

1. Acetate:CoA ligase (AMP-forming), EC 6.2.1.1
   ATP + CoA + Acetate → H+ + AMP + PPi + Acetyl-CoA  (cytosol)
   Genes: NZ_DS362234.1_80898_82526

2. ATP:acetate adenylyltransferase, EC 6.2.1.1
   ATP + Acetate → PPi + Acetyl adenylate  (cytosol)
   Genes: NZ_DS362234.1_80898_82526

3. acetyl adenylate:CoA acetyltransferase, EC 6.2.1.1
   CoA + Acetyl adenylate → H+ + AMP + Acetyl-CoA  (cytosol)
   Genes: NZ_DS362234.1_80898_82526

4. Propane-1,3-diol:NAD+ 1-oxidoreductase, EC 1.1.1.202
   H+ + NADH + Propanal ⇌ NAD + Optal  (cytosol)
   Genes: NZ_DS362234.1_69681_68536

Subsystem: ethanol degradation II